AGORA2 Campylobacter jejuni subsp jejuni 129 258: Lipopolysaccharide biosynthesis
Organism: Campylobacter jejuni subsp jejuni 129 258
30 reactions and 16 genes.

reaction | equation | compartment | EC | gene rule | PMID
3-deoxy-D-manno-octulosonic-acid 8-phosphate synthease, reversible | D-Arabinose 5-phosphate + H2O + Phosphoenolpyruvate <-> 3-Deoxy-D-manno-octulosonate 8-phosphate + phosphate | cytosol | 2.5.1.55 | CJE1_RS05955 | -
3-deoxy-manno-octulosonate-8-phosphatase | H2O + 3-Deoxy-D-manno-octulosonate 8-phosphate -> 3-Deoxy-D-manno-2-octulosonate + phosphate | cytosol | 3.1.3.45 | WP_002855194.1 or CJE1_RS00815 | -
3-deoxy-manno-octulosonate cytidylyltransferase | CTP + 3-Deoxy-D-manno-2-octulosonate -> CMP-3-deoxy-D-manno-octulosonate + Diphosphate | cytosol | 2.7.7.38 | WP_002869324.1 or CJE1_RS01055 | -
3-deoxy-D-manno-octulosonic acid transferase | CMP-3-deoxy-D-manno-octulosonate + KDO-lipid IV(A) <-> CMP + H+ + KDO(2)-lipid IV(A) | cytosol | 2.4.99.13 | - | -
Endotoxin Synthesis (lauroyl transferase) | Dodecanoyl-ACP (n-C12:0ACP) + KDO(2)-lipid IV(A) -> acyl carrier protein + KDO(2)-lipid IV(A) with laurate | cytosol | 2.3.1.- | CJE1_RS00505 | -
Endotoxin Synthesis (myristoyl transferase) | KDO(2)-lipid IV(A) with laurate + Myristoyl-ACP (n-C14:0ACP) -> acyl carrier protein + KDO(2)-lipid (A) | cytosol | 2.3.1.- | - | -
heptosyltransferase I (LPS core synthesis) | ADP-L-glycero-D-manno-heptose + KDO(2)-lipid (A) -> ADP + H+ + heptosyl-kdo2-lipidA | cytosol | 2.4.1.- | CJE1_RS00510 or WP_002855693.1 | -
heptosyltransferase II (LPS core synthesis) | ADP-L-glycero-D-manno-heptose + heptosyl-kdo2-lipidA -> ADP + H+ + heptosyl-heptosyl-kdo2-lipidA | cytosol | 2.4.1.- | CJE1_RS05105 | -
LPS heptose kinase I (LPS core synthesis) | ATP + heptosyl-heptosyl-kdo2-lipidA -> ADP + H+ + phospho-heptosyl-heptosyl-kdo2-lipidA | cytosol | 2.7.1.166 | - | -
heptosyltransferase III (LPS core synthesis) | ADP-L-glycero-D-manno-heptose + phospho-heptosyl-heptosyl-kdo2-lipidA -> ADP + H+ + heptosyl-phospho-heptosyl-heptosyl-kdo2-lipidA | cytosol | 2.4.1.- | - | -
LPS heptose kinase II (LPS core synthesis) | ATP + heptosyl-phospho-heptosyl-heptosyl-kdo2-lipidA -> ADP + H+ + phospho-heptosyl-phospho-heptosyl-heptosyl-kdo2-lipidA | cytosol | 2.7.1.167 | - | -
3-deoxy-D-manno-octulosonic acid transferase III (LPS core biosynthesis) | CMP-3-deoxy-D-manno-octulosonate + phospho-heptosyl-phospho-heptosyl-heptosyl-kdo2-lipidA -> CMP + H+ + kdo-phospho-heptosyl-phospho-heptosyl-heptosyl-kdo2-lipidA | cytosol | 2.4.99.12 | - | -
rhamnosyltransferase I (LPS core biosynthesis) | dTDP-L-rhamnose + kdo-phospho-heptosyl-phospho-heptosyl-heptosyl-kdo2-lipidA -> dTDP + H+ + inner core oligosaccharide lipid A (E coli) | cytosol | 2.4.1.- | - | -
glucosyltransferase I (LPS core synthesis) | inner core oligosaccharide lipid A (E coli) + UDPglucose -> glucosyl-inner core oligosaccharide lipid A + H+ + UDP | cytosol | 2.4.1.- | - | -
galactosyltransferase I (LPS core synthesis) | glucosyl-inner core oligosaccharide lipid A + UDPglucose -> galactosyl-glucosyl-inner core oligosaccharide lipid A + H+ + UDP | cytosol | 2.4.1.- | - | -
glucosyltransferase II (LPS core synthesis) | galactosyl-glucosyl-inner core oligosaccharide lipid A + UDPglucose -> glucosyl-galactosyl-glucosyl-inner core oligosaccharide lipid A + H+ + UDP | cytosol | 2.4.1.- | - | -
glucosyltransferase III (LPS core synthesis) | glucosyl-galactosyl-glucosyl-inner core oligosaccharide lipid A + UDPglucose -> glucosyl-glucosyl-galactosyl-glucosyl-inner core oligosaccharide lipid A + H+ + UDP | cytosol | 2.4.1.- | - | -
heptosyltransferase IV (LPS core synthesis) | ADP-L-glycero-D-manno-heptose + glucosyl-glucosyl-galactosyl-glucosyl-inner core oligosaccharide lipid A -> ADP + core oligosaccharide lipid A + H+ | cytosol | 2.4.1.56 | - | -
3-deoxy-D-manno-octulosonic acid transferase | CMP-3-deoxy-D-manno-octulosonate + 2,3,23-Tetrakis(beta-hydroxymyristoyl)-D-glucosaminyl-1,6-beta-D-glucosamine 1,4-bisphosphate -> CMP + H+ + KDO-lipid IV(A) | cytosol | 2.4.99.12 | - | -
sedoheptulose 7-phosphate isomerase (reversible) | Sedoheptulose 7-phosphate <-> D-Glycero-D-manno-heptose 7-phosphate | cytosol | 5.3.1.- | - | -
D-glycero-D-manno-heptose 7-phosphate kinase | ATP + D-Glycero-D-manno-heptose 7-phosphate -> ADP + D-Glycero-D-manno-heptose 1,7-bisphosphate + H+ | cytosol | 2.7.1.167, 2.7.7.70 | - | -
D-glycero-D-manno-heptose 1,7-bisphosphate phosphatase | D-Glycero-D-manno-heptose 1,7-bisphosphate + H2O -> D-Glycero-D-manno-heptose 1-phosphate + phosphate | cytosol | 3.1.3.82, 3.1.3.83 | CJE1_RS05130 | -
D-glycero-D-manno-hepose 1-phosphate adenyltransferase | ATP + D-Glycero-D-manno-heptose 1-phosphate + H+ -> ADP-D-glycero-D-manno-heptose + Diphosphate | cytosol | 2.7.1.167, 2.7.7.70 | - | -
ADP-D-glycero-D-manno-heptose epimerase | ADP-D-glycero-D-manno-heptose -> ADP-L-glycero-D-manno-heptose | cytosol | 5.1.3.20 | CJE1_RS05125 | -
dTDP-4-dehydrorhamnose reductase, reversible | dTDP-4-dehydro-6-deoxy-L-mannose(2-) + H+ + NADPH <-> dTDP-L-rhamnose + NADP+ | cytosol | 1.1.1.133 | - | -
UDP-3-O-acetylglucosamine deacetylase | H2O + UDP-3-O-(3-hydroxytetradecanoyl)-N-acetylglucosamine -> Acetate + UDP-3-O-(3-hydroxytetradecanoyl)-D-glucosamine | cytosol | 3.5.1.108 | CJE1_RS05785 or WP_002866743.1 | -
UDP-3-O-(3-hydroxymyristoyl)glucosamine acyltransferase | (R)-3-Hydroxytetradecanoyl-[acyl-carrier protein] + UDP-3-O-(3-hydroxytetradecanoyl)-D-glucosamine -> acyl carrier protein + H+ + UDP-2,3-bis(3-hydroxytetradecanoyl)glucosamine | cytosol | 2.3.1.191 | CJE1_RS03940 | -
Lipid A disaccaride synthase | 2,3-Bis(3-hydroxytetradecanoyl)-beta-D-glucosaminyl 1-phosphate + UDP-2,3-bis(3-hydroxytetradecanoyl)glucosamine -> H+ + Lipid A Disaccharide + UDP | cytosol | 2.4.1.182 | WP_002868738.1 or CJE1_RS08170 | -
Tetraacyldisaccharide 4kinase | ATP + Lipid A Disaccharide -> ADP + H+ + 2,3,23-Tetrakis(beta-hydroxymyristoyl)-D-glucosaminyl-1,6-beta-D-glucosamine 1,4-bisphosphate | cytosol | 2.7.1.130 | - | -
UDP-sugar hydrolase | H2O + UDP-2,3-bis(3-hydroxytetradecanoyl)glucosamine -> 2 H+ + 2,3-Bis(3-hydroxytetradecanoyl)-beta-D-glucosaminyl 1-phosphate + UMP | cytosol | 3.6.1.45 | - | -